Path2Models BMID000000141689: genome-scale metabolic model of Campylobacter jejuni subsp. jejuni serotype O:2 (strain NCTC 11168)
Generated automatically from KEGG and MetaCyc with the SuBliMinaL Toolbox for the Path2Models project (PMID 24180668). The file also holds 753 placeholder transport steps without genes, one for each metabolite, which are not listed.

The model has 699 reactions, 1448 metabolites and 406 genes. Metabolites by compartment: intracellular 708, extracellular 707, biomass 33.
The model assigns no subsystems; reactions are grouped by the KEGG pathway of their KEGG reaction, so a group may be only a fragment of its pathway. Arrows are two-way because the pipeline did not curate directions.

Subsystems (reactions, genes):
- Purine metabolism: 63, 46
- Fatty acid biosynthesis: 42, 12
- Pyrimidine metabolism: 37, 33
- Pyruvate metabolism: 31, 33
- Arginine and proline metabolism: 30, 17
- Phenylalanine, tyrosine and tryptophan biosynthesis: 29, 18
- Amino sugar and nucleotide sugar metabolism: 27, 23
- Cysteine and methionine metabolism: 26, 15
- Glycolysis / Gluconeogenesis: 24, 21
- Citrate cycle (TCA cycle): 24, 23
- Carbon fixation pathways in prokaryotes: 24, 37
- Valine, leucine and isoleucine biosynthesis: 24, 11
- Methane metabolism: 23, 19
- Aminoacyl-tRNA biosynthesis: 23, 25
- Alanine, aspartate and glutamate metabolism: 22, 18
- Lipopolysaccharide biosynthesis: 21, 18
- Folate biosynthesis: 20, 15
- Reactions with no subsystem: 19, 32
- Glycerophospholipid metabolism: 19, 13
- Carbon fixation in photosynthetic organisms: 18, 12
- Glycine, serine and threonine metabolism: 18, 16
- One carbon pool by folate: 18, 10
- Nitrogen metabolism: 18, 12
- Pantothenate and CoA biosynthesis: 18, 13
- Biotin metabolism: 18, 14
- Glyoxylate and dicarboxylate metabolism: 16, 15
- Pentose phosphate pathway: 15, 11
- Lysine biosynthesis: 14, 13
- Peptidoglycan biosynthesis: 14, 10
- Terpenoid backbone biosynthesis: 14, 9
- Porphyrin and chlorophyll metabolism: 12, 12
- Histidine metabolism: 11, 10
- Propanoate metabolism: 10, 12
- Thiamine metabolism: 10, 9
- Ubiquinone and other terpenoid-quinone biosynthesis: 9, 7
- Riboflavin metabolism: 9, 4
- Nicotinate and nicotinamide metabolism: 9, 5
- Fructose and mannose metabolism: 8, 5
- Sulfur metabolism: 8, 6
- Selenocompound metabolism: 8, 8
- Valine, leucine and isoleucine degradation: 7, 5
- Biosynthesis of unsaturated fatty acids: 6, 6
- D-Glutamine and D-glutamate metabolism: 6, 7
- Cyanoamino acid metabolism: 5, 3
- C5-Branched dibasic acid metabolism: 5, 7
- Phenylalanine metabolism: 5, 4
- Glutathione metabolism: 5, 4
- Inositol phosphate metabolism: 4, 2
- Starch and sucrose metabolism: 4, 4
- Pentose and glucuronate interconversions: 4, 5
- Tyrosine metabolism: 4, 4
- Glycerolipid metabolism: 4, 4
- Ether lipid metabolism: 4, 1
- Polycyclic aromatic hydrocarbon degradation: 4, 2
- Vitamin B6 metabolism: 4, 4
- Galactose metabolism: 3, 3
- Glucosinolate biosynthesis: 3, 1
- Butanoate metabolism: 3, 9
- Lysine degradation: 3, 3
- Taurine and hypotaurine metabolism: 3, 5
- Streptomycin biosynthesis: 3, 3
- Novobiocin biosynthesis: 2, 4
- Isoquinoline alkaloid biosynthesis: 2, 3
- Tropane, piperidine and pyridine alkaloid biosynthesis: 2, 3
- Tryptophan metabolism: 2, 2
- beta-Alanine metabolism: 2, 2
- D-Alanine metabolism: 2, 2
- alpha-Linolenic acid metabolism: 2, 1
- Chlorocyclohexane and chlorobenzene degradation: 2, 1
- DDT degradation: 2, 1
- Ascorbate and aldarate metabolism: 1, 1
- Benzoxazinoid biosynthesis: 1, 1
- Polyketide sugar unit biosynthesis: 1, 1
- Tetracycline biosynthesis: 1, 4
- Aflatoxin biosynthesis: 1, 4
- Fatty acid elongation: 1, 1
- Linoleic acid metabolism: 1, 1
- Arachidonic acid metabolism: 1, 1
- Zeatin biosynthesis: 1, 1
- N-Glycan biosynthesis: 1, 1
- Various types of N-glycan biosynthesis: 1, 1
- Xylene degradation: 1, 2
- Benzoate degradation: 1, 2
- Dioxin degradation: 1, 2
- Penicillin and cephalosporin biosynthesis: 1, 1
- Biosynthesis of ansamycins: 1, 1
- Fluorobenzoate degradation: 1, 1
- Phosphonate and phosphinate metabolism: 1, 1
- Chloroalkane and chloroalkene degradation: 1, 1
- Aminobenzoate degradation: 1, 1
- Styrene degradation: 1, 1
- Atrazine degradation: 1, 1

Biomass reaction BIOMASS_REACTION: glycine + L-tyrosine zwitterion + L-aspartate(1-) + L-lysinium(1+) + L-threonine zwitterion + L-isoleucine zwitterion + L-leucine zwitterion + L-valine zwitterion + L-argininium(1+) + L-asparagine zwitterion + glutamate(1-) + L-glutamine zwitterion + L-proline + L-histidine zwitterion + L-alanine zwitterion + L-serine + L-cysteine zwitterion + L-methionine zwitterion + L-phenylalanine + L-tryptophan zwitterion + AMP + GMP(3-) + CMP + UMP(2-) + dAMP + dGMP(2-) + dCMP(2-) + dTMP + glycogen + ATP => ADP + phosphate + biomass